AGORA2 Streptococcus agalactiae BSU447: Vitamin B6 metabolism
Organism: Streptococcus agalactiae BSU447
6 reactions and 6 genes.

- Glyceraldehyde 3-phosphate + L-glutamine + D-ribulose 5-phosphate(2-) -> L-glutamate + 3 H2O + H+ + phosphate + Pyridoxal 5-phosphate in the cytosol. Pyridoxine biosynthesis glutamine amidotransferase (EC 2.4.2.-), no gene assigned. MetaNetX MNXR79873.
- L-glutamate + 2-Oxo-3-hydroxy-4-phosphobutanoate <-> 2-Oxoglutarate + O-Phospho-4-hydroxy-L-threonine in the cytosol. O-Phospho-4-hydroxy-L-threonine:2-oxoglutarate aminotransferase (EC 2.6.1.52), encoded by 1105280.3.419.peg. MetaNetX MNXR32039.
- H2O + O-Phospho-4-hydroxy-L-threonine -> 4-Hydroxy-L-threonine + phosphate in the cytosol. 4-Hydroxy-L-threonine synthase (EC 4.2.3.1), encoded by SAG0096_RS111510 or WP_001029133.1. MetaNetX MNXR239.
- ATP + Pyridoxamine -> ADP + H+ + Pyridoxamine 5-phosphate in the cytosol. Pyridoxamine Kinase (EC 2.7.1.35), encoded by SAG0096_RS120405 or thrB [WP_001220327.1]. Rhea 25107; KEGG R02493; MetaNetX MNXR103357.
- ATP + Pyridoxal -> ADP + H+ + Pyridoxal 5-phosphate in the cytosol. Pyridoxal Kinase (EC 2.7.1.35), encoded by 1105280.3.2016_12.peg. Rhea 10227; KEGG R00174; MetaNetX MNXR103361.
- ATP + Pyridoxine -> ADP + H+ + Pyridoxine 5-phosphate in the cytosol. Pyridoxine Kinase (EC 2.7.1.35), encoded by SAG0096_RS120405 or thrB [WP_001220327.1]. Rhea 25111; KEGG R01909; MetaNetX MNXR103362.

Genes: SAG0096_RS111510, WP_001029133.1, 1105280.3.419.peg, SAG0096_RS120405, thrB, 1105280.3.2016_12.peg